One subsystem of 761_or_mb1_mdr_rdr_dp_mb2_lib_bz_fix (JorgeAEP/JorgeEspejel_MasterThesis), a genome-scale metabolic model of an organism or community that the file does not name: 4 reactions and 2 genes.
The model file names no subsystems; reactions are grouped by the subsystem or pathway that their identifiers have in BiGG, VMH, KEGG or MetaCyc, so a group may be only a fragment of its pathway.

1. Selenate adenylyltransferase, EC 2.7.7.4
   ATP + H+ + Selenate => Adenylylselenate + Diphosphate  (cytosol)
   Genes: CMKDEE_01153

2. Adenylyl-selenate kinase, EC 2.7.1.25
   Adenylylselenate + ATP => 3'-Phosphoadenylylselenate + ADP + H+  (cytosol)
   Genes: CMKDEE_01153

3. O3-Acetyl-L-serine acetate-lyase (adding hydrogen sulfide), cytosol, EC 2.5.1.47
   O-Acetyl-L-serine + Selenide => Acetate + Selenocysteine  (cytosol)

4. Selenocysteine lyase (nadph)
   NADPH + Selenocysteine => L-Alanine + NADP+ + Selenide  (cytosol)
   Genes: CMKDEE_01312

Subsystem: Selenoamino acid metabolism